Reactions with no subsystem in Actinosynnema mirum DSM 43827 (part 1 of 2)
Subsystem of KBase model GCF_000023245.1, a genome-scale metabolic model of Actinosynnema mirum DSM 43827. It holds 210 reactions and 291 genes.

- ATP + CoA + fa6 -> PPi + AMP + fa6coa in the cytosol. FACOAL160(ISO) (EC 6.2.1.3), encoded by AMIR_RS13450 and AMIR_RS05355 and AMIR_RS19095 and AMIR_RS17720 and AMIR_RS18055 and AMIR_RS23295 and AMIR_RS33365 and AMIR_RS10730 and AMIR_RS22375 and AMIR_RS20990 and AMIR_RS22820 and AMIR_RS32460 and AMIR_RS14500 and AMIR_RS06935 and AMIR_RS20090 and AMIR_RS21685 and AMIR_RS22250 and AMIR_RS23015 and AMIR_RS35900 and AMIR_RS18360 and AMIR_RS24150 and AMIR_RS13445 and AMIR_RS19080 and AMIR_RS21755.
- fa6coa + 1-isohexadecanoyl-sn-glycerol 3-phosphate -> CoA + H+ + 1,2-diisohexadecanoyl-sn-glycerol 3-phosphate in the cytosol. isohexadecanoyl-1-acylglycerol-3-phosphate O-acyltransferase (EC 2.3.1.51), encoded by AMIR_RS29490 and AMIR_RS06980 and AMIR_RS29725 and AMIR_RS06865.
- CTP + 1,2-diisohexadecanoyl-sn-glycerol 3-phosphate <-> PPi + H+ + CDP-1,2-diisohexadecanoylglycerol in the cytosol. isohexadecanoyl-phosphatidate cytidylyltransferase (EC 2.7.7.41), encoded by AMIR_RS29270.
- L-Serine + CDP-1,2-diisohexadecanoylglycerol -> CMP + 2 H+ + Diisohexadecanoylphosphatidylserine in the cytosol. isohexadecanoyl-CDPdiacylglycerol-serine O-phosphatidyltransferase (EC 2.7.8.8), encoded by AMIR_RS02195.
- 2 H+ + Diisohexadecanoylphosphatidylserine <-> CO2 + Diisohexadecanoylphosphatidylethanolamine in the cytosol. isohexadecanoyl-phosphatidylserine decarboxylase (EC 4.1.1.65), encoded by AMIR_RS02200.
- Glycerol-3-phosphate + CDP-1,2-diisohexadecanoylglycerol <-> CMP + Diisohexadecanoylphosphatidylglycerophosphate in the cytosol. isohexadecanoyl-CDPdiacylglycerol:sn-glycerol-3-phosphate 3-phosphatidyltransferase (EC 2.7.8.5), encoded by AMIR_RS10490 and AMIR_RS26555 and AMIR_RS28735.
- CoA + 2 H+ + 14-methyl-pentadecanoyl-ACP <-> fa6coa + ACP in the cytosol. 14-methyl-pentadecanoyl-ACP:[acyl-carrier-protein] transferase (EC 2.3.1.0), encoded by AMIR_RS36190 and AMIR_RS22110 and AMIR_RS20025 and AMIR_RS06655 and AMIR_RS22125 and AMIR_RS15985 and AMIR_RS15885 and AMIR_RS21690 and AMIR_RS19355 and AMIR_RS16450 and AMIR_RS21695 and AMIR_RS13410 and AMIR_RS22120 and AMIR_RS20475 and AMIR_RS21705 and AMIR_RS20345 and AMIR_RS15890 and AMIR_RS22115 and AMIR_RS13455 and AMIR_RS13415 and AMIR_RS36155.
- CoA + Myristoyl-ACP <-> Myristoyl-CoA + ACP in the cytosol. [Acyl-carrier-protein] acetyltransferase, encoded by AMIR_RS36190 and AMIR_RS22110 and AMIR_RS20025 and AMIR_RS06655 and AMIR_RS22125 and AMIR_RS15985 and AMIR_RS15885 and AMIR_RS21690 and AMIR_RS19355 and AMIR_RS16450 and AMIR_RS21695 and AMIR_RS13410 and AMIR_RS22120 and AMIR_RS20475 and AMIR_RS21705 and AMIR_RS20345 and AMIR_RS15890 and AMIR_RS22115 and AMIR_RS13455 and AMIR_RS13415 and AMIR_RS36155.
- H+ + Myristoyl-CoA + 1-tetradecanoyl-sn-glycerol 3-phosphate -> CoA + 1,2-ditetradecanoyl-sn-glycerol 3-phosphate in the cytosol. myristoyl-1-acylglycerol-3-phosphate O-acyltransferase (EC 2.3.1.51), encoded by AMIR_RS29490 and AMIR_RS06980 and AMIR_RS29725 and AMIR_RS06865.
- CoA + H+ + Octodecanoyl-ACP <-> strcoa + ACP in the cytosol. stearyl-ACP:[acyl-carrier-protein] transferase (EC 2.3.1.3), encoded by AMIR_RS36190 and AMIR_RS22110 and AMIR_RS20025 and AMIR_RS06655 and AMIR_RS22125 and AMIR_RS15985 and AMIR_RS15885 and AMIR_RS21690 and AMIR_RS19355 and AMIR_RS16450 and AMIR_RS21695 and AMIR_RS22120 and AMIR_RS13410 and AMIR_RS20475 and AMIR_RS21705 and AMIR_RS20345 and AMIR_RS15890 and AMIR_RS22115 and AMIR_RS13455 and AMIR_RS13415 and AMIR_RS36155.
- H+ + strcoa + 1-octadecanoyl-sn-glycerol 3-phosphate -> CoA + 1,2-dioctadecanoyl-sn-glycerol 3-phosphate in the cytosol. stearoyl-1-acylglycerol-3-phosphate O-acyltransferase (EC 2.3.1.51), encoded by AMIR_RS29490 and AMIR_RS06980 and AMIR_RS29725 and AMIR_RS06865.
- CoA + 2 H+ + 13-methyl-tetra-decanoyl-ACP <-> fa3coa + ACP in the cytosol. 13-methyl-tetra-decanoyl-ACP:[acyl-carrier-protein] transferase (EC 2.3.1.0), encoded by AMIR_RS36190 and AMIR_RS22110 and AMIR_RS20025 and AMIR_RS06655 and AMIR_RS22125 and AMIR_RS15985 and AMIR_RS15885 and AMIR_RS21690 and AMIR_RS19355 and AMIR_RS16450 and AMIR_RS21695 and AMIR_RS13410 and AMIR_RS22120 and AMIR_RS20475 and AMIR_RS21705 and AMIR_RS20345 and AMIR_RS15890 and AMIR_RS22115 and AMIR_RS13455 and AMIR_RS13415 and AMIR_RS36155.
- fa3coa + 1-isopentadecanoyl-sn-glycerol 3-phosphate -> CoA + H+ + 1,2-diisopentadecanoyl-sn-glycerol 3-phosphate in the cytosol. isopentadecanoyl-1-acylglycerol-3-phosphate O-acyltransferase (EC 2.3.1.51), encoded by AMIR_RS29490 and AMIR_RS06980 and AMIR_RS29725 and AMIR_RS06865.
- CTP + 1,2-diisopentadecanoyl-sn-glycerol 3-phosphate <-> PPi + H+ + CDP-1,2-diisopentadecanoylglycerol in the cytosol. isopentadecanoyl-phosphatidate cytidylyltransferase (EC 2.7.7.41), encoded by AMIR_RS29270.
- Glycerol-3-phosphate + CDP-1,2-diisopentadecanoylglycerol <-> CMP + Diisopentadecanoylphosphatidylglycerophosphate in the cytosol. isopentadecanoyl-CDPdiacylglycerol:sn-glycerol-3-phosphate 3-phosphatidyltransferase (EC 2.7.8.5), encoded by AMIR_RS10490 and AMIR_RS26555 and AMIR_RS28735.
- L-Serine + CDP-1,2-diisopentadecanoylglycerol -> CMP + 2 H+ + Diisopentadecanoylphosphatidylserine in the cytosol. isopentadecanoyl-CDPdiacylglycerol-serine O-phosphatidyltransferase (EC 2.7.8.8), encoded by AMIR_RS02195.
- 2 H+ + Diisopentadecanoylphosphatidylserine <-> CO2 + Diisopentadecanoylphosphatidylethanolamine in the cytosol. isopentadecanoyl-phosphatidylserine decarboxylase (EC 4.1.1.65), encoded by AMIR_RS02200.
- 2-Methylbutyryl-CoA + ACP <-> CoA + H+ + 2-methylbutyryl-ACP in the cytosol. 2-methylbutanoyl-CoA:[acyl-carrier-protein] transferase (EC 2.3.1.0), encoded by AMIR_RS36190 and AMIR_RS22110 and AMIR_RS20025 and AMIR_RS06655 and AMIR_RS22125 and AMIR_RS15985 and AMIR_RS15885 and AMIR_RS21690 and AMIR_RS19355 and AMIR_RS16450 and AMIR_RS21695 and AMIR_RS13410 and AMIR_RS22120 and AMIR_RS20475 and AMIR_RS21705 and AMIR_RS20345 and AMIR_RS15890 and AMIR_RS22115 and AMIR_RS13455 and AMIR_RS13415 and AMIR_RS36155.
- Malonyl-acyl-carrierprotein- + 2-methylbutyryl-ACP -> CO2 + ACP + 4-methyl-3-oxo-hexanoyl-ACP in the cytosol. 4-methyl-3-oxo-hexanoyl-ACP:malonyl-[acyl-carrier-protein] C-acyltransferase (decarboxylating) (EC 2.3.1.0), encoded by AMIR_RS06640 and AMIR_RS24135 and AMIR_RS15655 and AMIR_RS06650 and AMIR_RS15645.
- Isobutyryl-CoA + ACP <-> CoA + H+ + isobutyryl-ACP in the cytosol. 2-methylpropionyl-CoA:[acyl-carrier-protein] transferase (EC 2.3.1.0), encoded by AMIR_RS36190 and AMIR_RS22110 and AMIR_RS20025 and AMIR_RS06655 and AMIR_RS22125 and AMIR_RS15985 and AMIR_RS15885 and AMIR_RS21690 and AMIR_RS19355 and AMIR_RS16450 and AMIR_RS21695 and AMIR_RS13410 and AMIR_RS22120 and AMIR_RS20475 and AMIR_RS21705 and AMIR_RS20345 and AMIR_RS15890 and AMIR_RS22115 and AMIR_RS13455 and AMIR_RS13415 and AMIR_RS36155.
- Malonyl-acyl-carrierprotein- + isobutyryl-ACP -> CO2 + ACP + 4-methyl-3-oxo-pentanoyl-ACP in the cytosol. 2-methylpropionyl-ACP:malonyl-[acyl-carrier-protein] C-acyltransferase (decarboxylating) (EC 2.3.1.0), encoded by AMIR_RS06640 and AMIR_RS24135 and AMIR_RS15655 and AMIR_RS06650 and AMIR_RS15645.
- CoA + 2 H+ + 14-methyl-hexa-decanoyl-ACP <-> fa12coa + ACP in the cytosol. 14-methyl-hexa-decanoyl-ACP:[acyl-carrier-protein] transferase (EC 2.3.1.0), encoded by AMIR_RS36190 and AMIR_RS22110 and AMIR_RS20025 and AMIR_RS06655 and AMIR_RS22125 and AMIR_RS15985 and AMIR_RS15885 and AMIR_RS21690 and AMIR_RS19355 and AMIR_RS16450 and AMIR_RS21695 and AMIR_RS13410 and AMIR_RS22120 and AMIR_RS20475 and AMIR_RS21705 and AMIR_RS20345 and AMIR_RS15890 and AMIR_RS22115 and AMIR_RS13455 and AMIR_RS13415 and AMIR_RS36155.
- fa12coa + 1-anteisoheptadecanoyl-sn-glycerol 3-phosphate -> CoA + H+ + 1,2-dianteisoheptadecanoyl-sn-glycerol 3-phosphate in the cytosol. anteisoheptadecanoyl-1-acylglycerol-3-phosphate O-acyltransferase (EC 2.3.1.51), encoded by AMIR_RS29490 and AMIR_RS06980 and AMIR_RS29725 and AMIR_RS06865.
- CTP + 1,2-dianteisoheptadecanoyl-sn-glycerol 3-phosphate <-> PPi + H+ + CDP-1,2-dianteisoheptadecanoylglycerol in the cytosol. anteisoheptadecanoyl-phosphatidate cytidylyltransferase (EC 2.7.7.41), encoded by AMIR_RS29270.
- L-Serine + CDP-1,2-dianteisoheptadecanoylglycerol -> CMP + 2 H+ + Dianteisoheptadecanoylphosphatidylserine in the cytosol. anteisoheptadecanoyl-CDPdiacylglycerol-serine O-phosphatidyltransferase (EC 2.7.8.8), encoded by AMIR_RS02195.
- 2 H+ + Dianteisoheptadecanoylphosphatidylserine <-> CO2 + Dianteisoheptadecanoylphosphatidylethanolamine in the cytosol. anteisoheptadecanoyl-phosphatidylserine decarboxylase (EC 4.1.1.65), encoded by AMIR_RS02200.
- 35.5403 H2O + 40.1102 ATP + 0.00309647 NAD + 0.00309647 NADP + 0.00309647 CoA + 0.00309647 FAD + 0.00309647 Pyridoxal phosphate + 0.00309647 S-Adenosyl-L-methionine + 0.219088 L-Glutamate + 0.00309647 Heme + 0.00309647 Mn2+ + 0.50987 Glycine + 0.00309647 Zn2+ + 0.427934 L-Alanine + 0.135407 GTP + 0.285438 L-Lysine + 0.200831 L-Aspartate + 0.00309647 GSH + 0.00309647 Sulfate + 0.246697 L-Arginine + 0.0841036 CTP + 0.219088 L-Glutamine + 0.179456 L-Serine + 0.00309647 TPP + 0.00309647 Cu2+ + 0.127801 L-Methionine + 0.0908319 UTP + 0.00309647 Ca2+ + 0.0472019 L-Tryptophan + 0.154519 L-Phenylalanine + 0.120677 L-Tyrosine + 0.0761465 L-Cysteine + 0.00309647 Tetrahydrofolate + 0.00309647 Cl- + 0.375389 L-Leucine + 0.00842481 dATP + 0.00309647 Putrescine + 0.0792636 L-Histidine + 0.184355 L-Proline + 0.200831 L-Asparagine + 0.00309647 Co2+ + 0.352233 L-Valine + 0.211073 L-Threonine + 0.00309647 Calomide + 0.00309647 10-Formyltetrahydrofolate + 0.00309647 K+ + 0.00309647 Riboflavin + 0.0236087 dGTP + 0.00309647 Mg + 0.00309647 Spermidine + 0.241799 L-Isoleucine + 0.00309647 5-Methyltetrahydrofolate + 0.0236087 dCTP + 0.00842481 TTP + 0.00309647 Siroheme + 0.0250106 Bactoprenyl diphosphate + 0.00309647 Fe2+ + 0.00309647 fe3 + 0.00309647 ACP + 0.00309647 2-Demethylmenaquinone 8 + 0.0250106 core oligosaccharide lipid A + 0.00309647 Menaquinone 8 + 0.010648 phosphatidylethanolamine dioctadecanoyl + 0.010648 Phosphatidylglycerol dioctadecanoyl + 0.00309647 Ubiquinone-8 + 0.0250106 Peptidoglycan polymer (n subunits) + 0.010648 Diisoheptadecanoylphosphatidylethanolamine + 0.010648 Dianteisoheptadecanoylphosphatidylethanolamine + 0.010648 Diisoheptadecanoylphosphatidylglycerol + 0.010648 Dianteisoheptadecanoylphosphatidylglycerol + 0.010648 Stearoylcardiolipin (B. subtilis) + 0.010648 Isoheptadecanoylcardiolipin (B. subtilis) + 0.010648 Anteisoheptadecanoylcardiolipin (B. subtilis) + Protein biosynthesis + DNA replication + RNA transcription -> 40 ADP + 39.9969 Phosphate + 0.484585 PPi + 40 H+ + 0.00309647 Dimethylbenzimidazole + 0.00309647 Cobinamide + Biomass + 0.00309647 apo-ACP + 0.0250106 Peptidoglycan polymer (n-1 subunits) in the cytosol. GramNegativeBiomass auto biomass, no gene assigned.
- Undecaprenyl-diphospho-N-acetylmuramoyl--N-acetylglucosamine-L-ala-D-glu-meso-2-6-diaminopimeloyl-D-ala-D-ala + Peptidoglycan polymer (n-1 subunits) <-> Bactoprenyl diphosphate + Peptidoglycan polymer (n subunits) in the cytosol. Peptidoglycan subunit synthesis, encoded by AMIR_RS01210 and AMIR_RS25375 and AMIR_RS34850.
- Glycerol-3-phosphate + CDP-1,2-dianteisoheptadecanoylglycerol <-> CMP + Dianteisoheptadecanoylphosphatidylglycerophosphate in the cytosol. anteisoheptadecanoyl-CDPdiacylglycerol:sn-glycerol-3-phosphate 3-phosphatidyltransferase (EC 2.7.8.5), encoded by AMIR_RS10490 and AMIR_RS26555 and AMIR_RS28735.
- H2O + Dianteisoheptadecanoylphosphatidylglycerophosphate -> Phosphate + H+ + Dianteisoheptadecanoylphosphatidylglycerol in the cytosol. anteisoheptadecanoyl-Phosphatidylglycerophosphate phosphohydrolase (EC 3.1.3.27), no gene assigned.
- 2 Dianteisoheptadecanoylphosphatidylglycerol -> Glycerol + Anteisoheptadecanoylcardiolipin (B. subtilis) in the cytosol. anteisoheptadecanoyl-cardiolipin synthase, no gene assigned.
- Glycerol-3-phosphate + fa12coa -> CoA + 1-anteisoheptadecanoyl-sn-glycerol 3-phosphate in the cytosol. anteisoheptadecanoyl-glycerol-3-phosphate O-acyltransferase (EC 2.3.1.15), no gene assigned.
- CoA + 2 H+ + 12-methyl-tetra-decanoyl-ACP <-> fa4coa + ACP in the cytosol. 12-methyl-tetra-decanoyl-ACP:[acyl-carrier-protein] transferase (EC 2.3.1.0), encoded by AMIR_RS36190 and AMIR_RS22110 and AMIR_RS20025 and AMIR_RS06655 and AMIR_RS22125 and AMIR_RS15985 and AMIR_RS15885 and AMIR_RS21690 and AMIR_RS19355 and AMIR_RS16450 and AMIR_RS21695 and AMIR_RS22120 and AMIR_RS13410 and AMIR_RS20475 and AMIR_RS21705 and AMIR_RS20345 and AMIR_RS15890 and AMIR_RS22115 and AMIR_RS13455 and AMIR_RS13415 and AMIR_RS36155.
- fa4coa + 1-anteisopentadecanoyl-sn-glycerol 3-phosphate -> CoA + H+ + 1,2-dianteisopentadecanoyl-sn-glycerol 3-phosphate in the cytosol. anteisopentadecanoyl-1-acylglycerol-3-phosphate O-acyltransferase (EC 2.3.1.51), encoded by AMIR_RS29490 and AMIR_RS06980 and AMIR_RS29725 and AMIR_RS06865.
- CTP + 1,2-dianteisopentadecanoyl-sn-glycerol 3-phosphate <-> PPi + H+ + CDP-1,2-dianteisopentadecanoylglycerol in the cytosol. anteisopentadecanoyl-phosphatidate cytidylyltransferase (EC 2.7.7.41), encoded by AMIR_RS29270.
- L-Serine + CDP-1,2-dianteisopentadecanoylglycerol -> CMP + 2 H+ + Dianteisopentadecanoylphosphatidylserine in the cytosol. anteisopentadecanoyl-CDPdiacylglycerol-serine O-phosphatidyltransferase (EC 2.7.8.8), encoded by AMIR_RS02195.
- 2 H+ + Dianteisopentadecanoylphosphatidylserine <-> CO2 + Dianteisopentadecanoylphosphatidylethanolamine in the cytosol. anteisopentadecanoyl-phosphatidylserine decarboxylase (EC 4.1.1.65), encoded by AMIR_RS02200.
- Glycerol-3-phosphate + CDP-1,2-dianteisopentadecanoylglycerol <-> CMP + Dianteisopentadecanoylphosphatidylglycerophosphate in the cytosol. anteisopentadecanoyl-CDPdiacylglycerol:sn-glycerol-3-phosphate 3-phosphatidyltransferase (EC 2.7.8.5), encoded by AMIR_RS10490 and AMIR_RS26555 and AMIR_RS28735.
- CoA + 2 H+ + 12-methyl-tridecanoyl-ACP <-> fa1coa + ACP in the cytosol. 12-methyl-tridecanoyl-ACP:[acyl-carrier-protein] transferase (EC 2.3.1.0), encoded by AMIR_RS36190 and AMIR_RS22110 and AMIR_RS20025 and AMIR_RS06655 and AMIR_RS22125 and AMIR_RS15985 and AMIR_RS15885 and AMIR_RS21690 and AMIR_RS19355 and AMIR_RS16450 and AMIR_RS21695 and AMIR_RS22120 and AMIR_RS13410 and AMIR_RS20475 and AMIR_RS21705 and AMIR_RS20345 and AMIR_RS15890 and AMIR_RS22115 and AMIR_RS13455 and AMIR_RS13415 and AMIR_RS36155.
- fa1coa + 1-isotetradecanoyl-sn-glycerol 3-phosphate -> CoA + H+ + 1,2-diisotetradecanoyl-sn-glycerol 3-phosphate in the cytosol. isotetradecanoyl-1-acylglycerol-3-phosphate O-acyltransferase (EC 2.3.1.51), encoded by AMIR_RS29490 and AMIR_RS06980 and AMIR_RS29725 and AMIR_RS06865.
- CTP + 1,2-diisotetradecanoyl-sn-glycerol 3-phosphate <-> PPi + H+ + CDP-1,2-diisotetradecanoylglycerol in the cytosol. isotetradecanoyl-phosphatidate cytidylyltransferase (EC 2.7.7.41), encoded by AMIR_RS29270.
- L-Serine + CDP-1,2-diisotetradecanoylglycerol -> CMP + 2 H+ + Diisotetradecanoylphosphatidylserine in the cytosol. isotetradecanoyl-CDPdiacylglycerol-serine O-phosphatidyltransferase (EC 2.7.8.8), encoded by AMIR_RS02195.
- 2 H+ + Diisotetradecanoylphosphatidylserine <-> CO2 + Diisotetradecanoylphosphatidylethanolamine in the cytosol. isotetradecanoyl-phosphatidylserine decarboxylase (EC 4.1.1.65), encoded by AMIR_RS02200.
- Glycerol-3-phosphate + CDP-1,2-diisotetradecanoylglycerol <-> CMP + Diisotetradecanoylphosphatidylglycerophosphate in the cytosol. isotetradecanoyl-CDPdiacylglycerol:sn-glycerol-3-phosphate 3-phosphatidyltransferase (EC 2.7.8.5), encoded by AMIR_RS10490 and AMIR_RS26555 and AMIR_RS28735.
- CoA + 2 H+ + 15-methyl-hexa-decanoyl-ACP <-> fa11coa + ACP in the cytosol. 15-methyl-hexa-decanoyl-ACP:[acyl-carrier-protein] transferase (EC 2.3.1.0), encoded by AMIR_RS36190 and AMIR_RS22110 and AMIR_RS20025 and AMIR_RS06655 and AMIR_RS22125 and AMIR_RS15985 and AMIR_RS15885 and AMIR_RS21690 and AMIR_RS19355 and AMIR_RS16450 and AMIR_RS21695 and AMIR_RS13410 and AMIR_RS22120 and AMIR_RS20475 and AMIR_RS21705 and AMIR_RS20345 and AMIR_RS15890 and AMIR_RS22115 and AMIR_RS13455 and AMIR_RS13415 and AMIR_RS36155.
- fa11coa + 1-isoheptadecanoyl-sn-glycerol 3-phosphate -> CoA + H+ + 1,2-diisoheptadecanoyl-sn-glycerol 3-phosphate in the cytosol. isoheptadecanoyl-1-acylglycerol-3-phosphate O-acyltransferase (EC 2.3.1.51), encoded by AMIR_RS29490 and AMIR_RS06980 and AMIR_RS29725 and AMIR_RS06865.
- CTP + 1,2-diisoheptadecanoyl-sn-glycerol 3-phosphate <-> PPi + H+ + CDP-1,2-diisoheptadecanoylglycerol in the cytosol. isoheptadecanoyl-phosphatidate cytidylyltransferase (EC 2.7.7.41), encoded by AMIR_RS29270.
- L-Serine + CDP-1,2-diisoheptadecanoylglycerol -> CMP + 2 H+ + Diisoheptadecanoylphosphatidylserine in the cytosol. isoheptadecanoyl-CDPdiacylglycerol-serine O-phosphatidyltransferase (EC 2.7.8.8), encoded by AMIR_RS02195.
- 2 H+ + Diisoheptadecanoylphosphatidylserine <-> CO2 + Diisoheptadecanoylphosphatidylethanolamine in the cytosol. isoheptadecanoyl-phosphatidylserine decarboxylase (EC 4.1.1.65), encoded by AMIR_RS02200.
- Glycerol-3-phosphate + CDP-1,2-diisoheptadecanoylglycerol <-> CMP + Diisoheptadecanoylphosphatidylglycerophosphate in the cytosol. isoheptadecanoyl-CDPdiacylglycerol:sn-glycerol-3-phosphate 3-phosphatidyltransferase (EC 2.7.8.5), encoded by AMIR_RS10490 and AMIR_RS26555 and AMIR_RS28735.
- H2O + Diisoheptadecanoylphosphatidylglycerophosphate -> Phosphate + H+ + Diisoheptadecanoylphosphatidylglycerol in the cytosol. isoheptadecanoyl-Phosphatidylglycerophosphate phosphohydrolase (EC 3.1.3.27), no gene assigned.
- 2 Diisoheptadecanoylphosphatidylglycerol -> Glycerol + Isoheptadecanoylcardiolipin (B. subtilis) in the cytosol. isoheptadecanoyl-cardiolipin synthase, no gene assigned.
- Glycerol-3-phosphate + fa11coa -> CoA + 1-isoheptadecanoyl-sn-glycerol 3-phosphate in the cytosol. isoheptadecanoyl-glycerol-3-phosphate O-acyltransferase (EC 2.3.1.15), no gene assigned.
- Isovaleryl-CoA + ACP <-> CoA + H+ + isovaleryl-ACP in the cytosol. 3-methylbutanoyl-CoA:[acyl-carrier-protein] transferase (EC 2.3.1.0), encoded by AMIR_RS36190 and AMIR_RS22110 and AMIR_RS20025 and AMIR_RS06655 and AMIR_RS22125 and AMIR_RS15985 and AMIR_RS15885 and AMIR_RS21690 and AMIR_RS19355 and AMIR_RS16450 and AMIR_RS21695 and AMIR_RS13410 and AMIR_RS22120 and AMIR_RS20475 and AMIR_RS21705 and AMIR_RS20345 and AMIR_RS15890 and AMIR_RS22115 and AMIR_RS13455 and AMIR_RS13415 and AMIR_RS36155.
- Malonyl-acyl-carrierprotein- + isovaleryl-ACP -> CO2 + ACP + 5-methyl-3-oxo-hexanoyl-ACP in the cytosol. 3-methylbutanoyl-ACP:malonyl-[acyl-carrier-protein] C-acyltransferase (decarboxylating) (EC 2.3.1.0), encoded by AMIR_RS24135 and AMIR_RS06640 and AMIR_RS15655 and AMIR_RS06650 and AMIR_RS15645.
- NADPH + H+ + 5-methyl-3-oxo-hexanoyl-ACP <-> NADP + 5-methyl-3-hydroxy-hexanoyl-ACP in the cytosol. 5-methyl-3-oxo-hexanoyl-ACP:NADP+ oxidoreductase (EC 1.1.1.0), encoded by AMIR_RS01870 and AMIR_RS25445 and AMIR_RS14590 and AMIR_RS15995 and AMIR_RS21895 and AMIR_RS02110 and AMIR_RS04280 and AMIR_RS12000 and AMIR_RS12135 and AMIR_RS24110 and AMIR_RS11975 and AMIR_RS13030 and AMIR_RS25410 and AMIR_RS15005 and AMIR_RS34830 and AMIR_RS19855 and AMIR_RS22995 and AMIR_RS25035 and AMIR_RS28945 and AMIR_RS19805 and AMIR_RS08070 and AMIR_RS34550 and AMIR_RS34735.
- 5-methyl-3-hydroxy-hexanoyl-ACP -> H2O + 5-methyl-trans-hex-2-enoyl-ACP in the cytosol. 5-methyl-3-hydroxy-hexanoyl-ACP hydro-lyase (EC 4.2.1.0), no gene assigned.
- NADH + H+ + 5-methyl-trans-hex-2-enoyl-ACP -> NAD + 5-methyl-hexanoyl-ACP in the cytosol. 5-methyl-trans-hex-2-enoyl-ACP:NAD+ oxidoreductase (A-specific) (EC 1.3.1.0), encoded by AMIR_RS10940 and AMIR_RS24105.
- Malonyl-acyl-carrierprotein- + 5-methyl-hexanoyl-ACP -> CO2 + ACP + 7-methyl-3-oxo-octanoyl-ACP in the cytosol. 5-methyl-hexanoyl-ACP:malonyl-[acyl-carrier-protein] C-acyltransferase (decarboxylating) (EC 2.3.1.0), encoded by AMIR_RS06640 and AMIR_RS24135 and AMIR_RS15655 and AMIR_RS06650 and AMIR_RS15645.
- NADPH + H+ + 7-methyl-3-oxo-octanoyl-ACP <-> NADP + 7-methyl-3-hydroxy-octanoyl-ACP in the cytosol. 7-methyl-3-oxo-octanoyl-ACP:NADP+ oxidoreductase (EC 1.1.1.0), encoded by AMIR_RS01870 and AMIR_RS25445 and AMIR_RS14590 and AMIR_RS15995 and AMIR_RS21895 and AMIR_RS02110 and AMIR_RS04280 and AMIR_RS12000 and AMIR_RS12135 and AMIR_RS24110 and AMIR_RS11975 and AMIR_RS13030 and AMIR_RS25410 and AMIR_RS15005 and AMIR_RS34830 and AMIR_RS19855 and AMIR_RS25035 and AMIR_RS28945 and AMIR_RS22995 and AMIR_RS19805 and AMIR_RS08070 and AMIR_RS34550 and AMIR_RS34735.
- 7-methyl-3-hydroxy-octanoyl-ACP -> H2O + 7-methyl-trans-oct-2-enoyl-ACP in the cytosol. 7-methyl-3-hydroxy-octanoyl-ACP hydro-lyase (EC 4.2.1.0), no gene assigned.
- NADH + H+ + 7-methyl-trans-oct-2-enoyl-ACP -> NAD + 7-methyl-octanoyl-ACP in the cytosol. 7-methyl-trans-oct-2-enoyl-ACP:NAD+ oxidoreductase (A-specific) (EC 1.3.1.0), encoded by AMIR_RS10940 and AMIR_RS24105.
- Malonyl-acyl-carrierprotein- + 7-methyl-octanoyl-ACP -> CO2 + ACP + 9-methyl-3-oxo-decanoyl-ACP in the cytosol. 7-methyl-octanoyl-ACP:malonyl-[acyl-carrier-protein] C-acyltransferase (decarboxylating) (EC 2.3.1.0), encoded by AMIR_RS06640 and AMIR_RS24135 and AMIR_RS15655 and AMIR_RS06650 and AMIR_RS15645.
- NADPH + H+ + 9-methyl-3-oxo-decanoyl-ACP <-> NADP + 9-methyl-3-hydroxy-decanoyl-ACP in the cytosol. 9-methyl-3-oxo-decanoyl-ACP:NADP+ oxidoreductase (EC 1.1.1.0), encoded by AMIR_RS01870 and AMIR_RS25445 and AMIR_RS14590 and AMIR_RS15995 and AMIR_RS21895 and AMIR_RS02110 and AMIR_RS04280 and AMIR_RS12000 and AMIR_RS12135 and AMIR_RS24110 and AMIR_RS11975 and AMIR_RS13030 and AMIR_RS25410 and AMIR_RS15005 and AMIR_RS34830 and AMIR_RS19855 and AMIR_RS22995 and AMIR_RS28945 and AMIR_RS25035 and AMIR_RS19805 and AMIR_RS08070 and AMIR_RS34550 and AMIR_RS34735.
- 9-methyl-3-hydroxy-decanoyl-ACP -> H2O + 9-methyl-trans-dec-2-enoyl-ACP in the cytosol. 9-methyl-3-hydroxy-decanoyl-ACP hydro-lyase (EC 4.2.1.0), no gene assigned.
- NADH + H+ + 9-methyl-trans-dec-2-enoyl-ACP -> NAD + 9-methyl-decanoyl-ACP in the cytosol. 9-methyl-trans-dec-2-enoyl-ACP:NAD+ oxidoreductase (A-specific) (EC 1.3.1.0), encoded by AMIR_RS10940 and AMIR_RS24105.
- Malonyl-acyl-carrierprotein- + 9-methyl-decanoyl-ACP -> CO2 + ACP + 11-methyl-3-oxo-dodecanoyl-ACP in the cytosol. 9-methyl-decanoyl-ACP:malonyl-[acyl-carrier-protein] C-acyltransferase (decarboxylating) (EC 2.3.1.0), encoded by AMIR_RS06640 and AMIR_RS24135 and AMIR_RS15655 and AMIR_RS06650 and AMIR_RS15645.
- NADPH + H+ + 11-methyl-3-oxo-dodecanoyl-ACP <-> NADP + 11-methyl-3-hydroxy-dodecanoyl-ACP in the cytosol. 11-methyl-3-oxo-dodecanoyl-ACP:NADP+ oxidoreductase (EC 1.1.1.0), encoded by AMIR_RS01870 and AMIR_RS25445 and AMIR_RS14590 and AMIR_RS15995 and AMIR_RS21895 and AMIR_RS02110 and AMIR_RS04280 and AMIR_RS12000 and AMIR_RS12135 and AMIR_RS24110 and AMIR_RS11975 and AMIR_RS13030 and AMIR_RS25410 and AMIR_RS15005 and AMIR_RS34830 and AMIR_RS19855 and AMIR_RS22995 and AMIR_RS28945 and AMIR_RS25035 and AMIR_RS19805 and AMIR_RS08070 and AMIR_RS34550 and AMIR_RS34735.
- 11-methyl-3-hydroxy-dodecanoyl-ACP -> H2O + 11-methyl-trans-dodec-2-enoyl-ACP in the cytosol. 11-methyl-3-hydroxy-dodecanoyl-ACP hydro-lyase (EC 4.2.1.0), no gene assigned.
- NADH + H+ + 11-methyl-trans-dodec-2-enoyl-ACP -> NAD + 11-methyl-dodecanoyl-ACP in the cytosol. 11-methyl-trans-dodec-2-enoyl-ACP:NAD+ oxidoreductase (A-specific) (EC 1.3.1.0), encoded by AMIR_RS10940 and AMIR_RS24105.
- Malonyl-acyl-carrierprotein- + 11-methyl-dodecanoyl-ACP -> CO2 + ACP + 13-methyl-3-oxo-tetra-decanoyl-ACP in the cytosol. 11-methyl-dodecanoyl-ACP:malonyl-[acyl-carrier-protein] C-acyltransferase (decarboxylating) (EC 2.3.1.0), encoded by AMIR_RS06640 and AMIR_RS24135 and AMIR_RS15655 and AMIR_RS06650 and AMIR_RS15645.
- NADPH + H+ + 13-methyl-3-oxo-tetra-decanoyl-ACP <-> NADP + 13-methyl-3-hydroxy-tetra-decanoyl-ACP in the cytosol. 13-methyl-3-oxo-tetra-decanoyl-ACP:NADP+ oxidoreductase (EC 1.1.1.0), encoded by AMIR_RS01870 and AMIR_RS25445 and AMIR_RS14590 and AMIR_RS15995 and AMIR_RS21895 and AMIR_RS02110 and AMIR_RS04280 and AMIR_RS12000 and AMIR_RS12135 and AMIR_RS24110 and AMIR_RS11975 and AMIR_RS13030 and AMIR_RS25410 and AMIR_RS15005 and AMIR_RS34830 and AMIR_RS19855 and AMIR_RS22995 and AMIR_RS25035 and AMIR_RS28945 and AMIR_RS19805 and AMIR_RS08070 and AMIR_RS34550 and AMIR_RS34735.
- 13-methyl-3-hydroxy-tetra-decanoyl-ACP -> H2O + 13-methyl-trans-tetra-dec-2-enoyl-ACP in the cytosol. 13-methyl-3-hydroxy-tetra-decanoyl-ACP hydro-lyase (EC 4.2.1.0), no gene assigned.
- NADH + H+ + 13-methyl-trans-tetra-dec-2-enoyl-ACP -> NAD + 13-methyl-tetra-decanoyl-ACP in the cytosol. 13-methyl-trans-tetra-dec-2-enoyl-ACP:NAD+ oxidoreductase (A-specific) (EC 1.3.1.0), encoded by AMIR_RS10940 and AMIR_RS24105.
- Malonyl-acyl-carrierprotein- + 13-methyl-tetra-decanoyl-ACP -> CO2 + ACP + 15-methyl-3-oxo-hexa-decanoyl-ACP in the cytosol. 13-methyl-tetra-decanoyl-ACP:malonyl-[acyl-carrier-protein] C-acyltransferase (decarboxylating) (EC 2.3.1.0), encoded by AMIR_RS24135 and AMIR_RS06640 and AMIR_RS15655 and AMIR_RS06650 and AMIR_RS15645.
- NADPH + H+ + 15-methyl-3-oxo-hexa-decanoyl-ACP <-> NADP + 15-methyl-3-hydroxy-hexa-decanoyl-ACP in the cytosol. 15-methyl-3-oxo-hexa-decanoyl-ACP:NADP+ oxidoreductase (EC 1.1.1.0), encoded by AMIR_RS01870 and AMIR_RS25445 and AMIR_RS14590 and AMIR_RS15995 and AMIR_RS21895 and AMIR_RS02110 and AMIR_RS04280 and AMIR_RS12000 and AMIR_RS12135 and AMIR_RS24110 and AMIR_RS11975 and AMIR_RS13030 and AMIR_RS25410 and AMIR_RS15005 and AMIR_RS34830 and AMIR_RS19855 and AMIR_RS22995 and AMIR_RS25035 and AMIR_RS28945 and AMIR_RS19805 and AMIR_RS08070 and AMIR_RS34550 and AMIR_RS34735.
- 15-methyl-3-hydroxy-hexa-decanoyl-ACP -> H2O + 15-methyl-trans-hexa-dec-2-enoyl-ACP in the cytosol. 15-methyl-3-hydroxy-hexa-decanoyl-ACP hydro-lyase (EC 4.2.1.0), no gene assigned.
- NADH + H+ + 15-methyl-trans-hexa-dec-2-enoyl-ACP -> NAD + 15-methyl-hexa-decanoyl-ACP in the cytosol. 15-methyl-trans-hexa-dec-2-enoyl-ACP:NAD+ oxidoreductase (A-specific) (EC 1.3.1.0), encoded by AMIR_RS10940 and AMIR_RS24105.
- NADPH + H+ + 4-methyl-3-oxo-pentanoyl-ACP <-> NADP + 4-methyl-3-hydroxy-pentanoyl-ACP in the cytosol. 4-methyl-3-oxo-pentanoyl-ACP:NADP+ oxidoreductase (EC 1.1.1.0), encoded by AMIR_RS01870 and AMIR_RS25445 and AMIR_RS14590 and AMIR_RS15995 and AMIR_RS21895 and AMIR_RS02110 and AMIR_RS04280 and AMIR_RS12000 and AMIR_RS12135 and AMIR_RS24110 and AMIR_RS11975 and AMIR_RS13030 and AMIR_RS25410 and AMIR_RS15005 and AMIR_RS34830 and AMIR_RS19855 and AMIR_RS28945 and AMIR_RS25035 and AMIR_RS22995 and AMIR_RS19805 and AMIR_RS08070 and AMIR_RS34550 and AMIR_RS34735.
- NADPH + H+ + 4-methyl-3-oxo-hexanoyl-ACP <-> NADP + 4-methyl-3-hydroxy-hexanoyl-ACP in the cytosol. 4-methyl-3-oxo-hexanoyl-ACP:NADP+ oxidoreductase (EC 1.1.1.0), encoded by AMIR_RS01870 and AMIR_RS25445 and AMIR_RS14590 and AMIR_RS15995 and AMIR_RS21895 and AMIR_RS02110 and AMIR_RS04280 and AMIR_RS12000 and AMIR_RS12135 and AMIR_RS24110 and AMIR_RS11975 and AMIR_RS13030 and AMIR_RS25410 and AMIR_RS15005 and AMIR_RS34830 and AMIR_RS19855 and AMIR_RS22995 and AMIR_RS28945 and AMIR_RS25035 and AMIR_RS19805 and AMIR_RS08070 and AMIR_RS34550 and AMIR_RS34735.
- 4-methyl-3-hydroxy-hexanoyl-ACP -> H2O + 4-methyl-trans-hex-2-enoyl-ACP in the cytosol. 4-methyl-3-hydroxy-hexanoyl-ACP hydro-lyase (EC 4.2.1.0), no gene assigned.
- NADH + H+ + 4-methyl-trans-hex-2-enoyl-ACP -> NAD + 4-methyl-hexanoyl-ACP in the cytosol. 4-methyl-trans-hex-2-enoyl-ACP:NAD+ oxidoreductase (A-specific) (EC 1.3.1.0), encoded by AMIR_RS10940 and AMIR_RS24105.
- Malonyl-acyl-carrierprotein- + 4-methyl-hexanoyl-ACP -> CO2 + ACP + 6-methyl-3-oxo-octanoyl-ACP in the cytosol. 4-methyl-hexanoyl-ACP:malonyl-[acyl-carrier-protein] C-acyltransferase (decarboxylating) (EC 2.3.1.0), encoded by AMIR_RS06640 and AMIR_RS24135 and AMIR_RS15655 and AMIR_RS06650 and AMIR_RS15645.
- NADPH + H+ + 6-methyl-3-oxo-octanoyl-ACP <-> NADP + 6-methyl-3-hydroxy-octanoyl-ACP in the cytosol. 6-methyl-3-oxo-octanoyl-ACP:NADP+ oxidoreductase (EC 1.1.1.0), encoded by AMIR_RS01870 and AMIR_RS25445 and AMIR_RS14590 and AMIR_RS15995 and AMIR_RS21895 and AMIR_RS02110 and AMIR_RS04280 and AMIR_RS12000 and AMIR_RS12135 and AMIR_RS24110 and AMIR_RS11975 and AMIR_RS13030 and AMIR_RS25410 and AMIR_RS15005 and AMIR_RS34830 and AMIR_RS19855 and AMIR_RS22995 and AMIR_RS28945 and AMIR_RS25035 and AMIR_RS19805 and AMIR_RS08070 and AMIR_RS34550 and AMIR_RS34735.
- 6-methyl-3-hydroxy-octanoyl-ACP -> H2O + 6-methyl-trans-oct-2-enoyl-ACP in the cytosol. 6-methyl-3-hydroxy-octanoyl-ACP hydro-lyase (EC 4.2.1.0), no gene assigned.
- NADH + H+ + 6-methyl-trans-oct-2-enoyl-ACP -> NAD + 6-methyl-octanoyl-ACP in the cytosol. 6-methyl-trans-oct-2-enoyl-ACP:NAD+ oxidoreductase (A-specific) (EC 1.3.1.0), encoded by AMIR_RS10940 and AMIR_RS24105.
- Malonyl-acyl-carrierprotein- + 6-methyl-octanoyl-ACP -> CO2 + ACP + 8-methyl-3-oxo-decanoyl-ACP in the cytosol. 6-methyl-octanoyl-ACP:malonyl-[acyl-carrier-protein] C-acyltransferase (decarboxylating) (EC 2.3.1.0), encoded by AMIR_RS06640 and AMIR_RS24135 and AMIR_RS15655 and AMIR_RS06650 and AMIR_RS15645.
- NADPH + H+ + 8-methyl-3-oxo-decanoyl-ACP <-> NADP + 8-methyl-3-hydroxy-decanoyl-ACP in the cytosol. 8-methyl-3-oxo-decanoyl-ACP:NADP+ oxidoreductase (EC 1.1.1.0), encoded by AMIR_RS01870 and AMIR_RS25445 and AMIR_RS14590 and AMIR_RS15995 and AMIR_RS21895 and AMIR_RS02110 and AMIR_RS04280 and AMIR_RS12000 and AMIR_RS12135 and AMIR_RS24110 and AMIR_RS11975 and AMIR_RS13030 and AMIR_RS25410 and AMIR_RS15005 and AMIR_RS34830 and AMIR_RS19855 and AMIR_RS22995 and AMIR_RS28945 and AMIR_RS25035 and AMIR_RS19805 and AMIR_RS08070 and AMIR_RS34550 and AMIR_RS34735.
- 8-methyl-3-hydroxy-decanoyl-ACP -> H2O + 8-methyl-trans-dec-2-enoyl-ACP in the cytosol. 8-methyl-3-hydroxy-decanoyl-ACP hydro-lyase (EC 4.2.1.0), no gene assigned.
- NADH + H+ + 8-methyl-trans-dec-2-enoyl-ACP -> NAD + 8-methyl-decanoyl-ACP in the cytosol. 8-methyl-trans-dec-2-enoyl-ACP:NAD+ oxidoreductase (A-specific) (EC 1.3.1.0), encoded by AMIR_RS10940 and AMIR_RS24105.
- Malonyl-acyl-carrierprotein- + 8-methyl-decanoyl-ACP -> CO2 + ACP + 10-methyl-3-oxo-dodecanoyl-ACP in the cytosol. 8-methyl-decanoyl-ACP:malonyl-[acyl-carrier-protein] C-acyltransferase (decarboxylating) (EC 2.3.1.0), encoded by AMIR_RS24135 and AMIR_RS06640 and AMIR_RS15655 and AMIR_RS06650 and AMIR_RS15645.
- NADPH + H+ + 10-methyl-3-oxo-dodecanoyl-ACP <-> NADP + 10-methyl-3-hydroxy-dodecanoyl-ACP in the cytosol. 10-methyl-3-oxo-dodecanoyl-ACP:NADP+ oxidoreductase (EC 1.1.1.0), encoded by AMIR_RS01870 and AMIR_RS25445 and AMIR_RS14590 and AMIR_RS15995 and AMIR_RS21895 and AMIR_RS02110 and AMIR_RS04280 and AMIR_RS12000 and AMIR_RS12135 and AMIR_RS24110 and AMIR_RS11975 and AMIR_RS13030 and AMIR_RS25410 and AMIR_RS15005 and AMIR_RS34830 and AMIR_RS19855 and AMIR_RS22995 and AMIR_RS28945 and AMIR_RS25035 and AMIR_RS19805 and AMIR_RS08070 and AMIR_RS34550 and AMIR_RS34735.
- 10-methyl-3-hydroxy-dodecanoyl-ACP -> H2O + 10-methyl-trans-dodec-2-enoyl-ACP in the cytosol. 10-methyl-3-hydroxy-dodecanoyl-ACP hydro-lyase (EC 4.2.1.0), no gene assigned.